Cardiolipin Biosynthesis CL(12:0/15:0/18:0/25:0) (PW006889)

Organism: Saccharomyces cerevisiae S288C
Source: YMDB

Proteins:
Probable 1-acyl-sn-glycerol-3-phosphate acyltransferase (SLC1, YDL052C, P33333); Glycerol-3-phosphate O-acyltransferase 1 (GPT1, YBL011W, P32784); Glycerol-3-phosphate O-acyltransferase 2 (GPT2, YKR067W, P36148); Lysophospholipid acyltransferase (ALE1, YOR175C, Q08548); CDP-diacylglycerol--glycerol-3-phosphate 3-phosphatidyltransferase (PGS1, YCL004W, P25578); Phosphatidate cytidylyltransferase (CDS1, YBR029C, P38221); Cardiolipin synthase (CRD1, YDL142C, Q07560); Lipase 5 (TGL5, YOR081C, Q12043); Lipase 4 (TGL4, YKR089C, P36165); Phosphatidylglycerophosphatase GEP4, mitochondrial (GEP4, YHR100C, P38812); Taz1p (N1NWI7); Cld1p (N1P9W4); Mitochondrial distribution and morphology protein 35 (MDM35, YKL053C-A, O60200); Mitochondrial distribution and morphology protein 10 (MDM10, YAL010C, P18409); Maintenance of mitochondrial morphology protein 1 (MMM1, YLL006W, P41800); Mitochondrial distribution and morphology protein 34 (MDM34, YGL219C, P53083); Phosphatidate cytidylyltransferase, mitochondrial (TAM41, YGR046W, P53230); Protein UPS1, mitochondrial (UPS1, YLR193C, Q05776); Lysophosphatidic acid:oleoyl-CoA acyltransferase 1 (LOA1, YPR139C, Q06508); Mitochondrial distribution and morphology protein 12 (MDM12, YOL009C, Q92328)

Metabolites:
Coenzyme A; Glycerol 3-phosphate; Pyrophosphate; LPA(16:0/0:0); Cytidine triphosphate; Palmityl-CoA; Dihydroxyacetone phosphate; Cytidine monophosphate; NADPH; NADP; hexadec-2-enoyl-CoA; palmitoyl-CoA; hydron; water; phosphate; PA(16:0/16:1(9Z)); CL(12:0/15:0/18:0/25:0); 1-MLCL(0:0/12:0/15:0/18:0); 2-MLCL(12:0/15:0/18:0/0:0); CDP-DG(12:0/15:0); CDP-DG(18:0/25:0); PA(12:0/15:0); PGP(16:0/16:0); PG(16:0/16:0); Glycerone phosphate

Reactions of these enzymes among the pathway's metabolites:
1. PA(12:0/15:0) + Hydrogen Ion + Cytidine triphosphate => Pyrophosphate + CDP-DG(12:0/15:0); enzyme: Phosphatidate cytidylyltransferase (CDS1), Phosphatidate cytidylyltransferase, mitochondrial (TAM41)
2. CDP-DG(12:0/15:0) + Glycerol 3-phosphate => PGP(16:0/16:0) + Hydrogen Ion + Cytidine monophosphate; enzyme: CDP-diacylglycerol--glycerol-3-phosphate 3-phosphatidyltransferase (PGS1)
3. PGP(16:0/16:0) + water => phosphate + PG(16:0/16:0); enzyme: Phosphatidylglycerophosphatase GEP4, mitochondrial (GEP4)
4. PG(16:0/16:0) + CDP-DG(18:0/25:0) => Cytidine monophosphate + Hydrogen Ion + CL(12:0/15:0/18:0/25:0); enzyme: Cardiolipin synthase (CRD1)
5. CL(12:0/15:0/18:0/25:0) => 1-MLCL(0:0/12:0/15:0/18:0); enzyme: Cld1p (N1P9W4)
6. 2-MLCL(12:0/15:0/18:0/0:0) => CL(12:0/15:0/18:0/25:0); enzyme: Taz1p (N1NWI7)